One subsystem of 28110.68 (emmamglass/ProbioticsAndWomensHealth), a genome-scale metabolic model of Francisella philomiragia: 24 reactions and 32 genes.
The model file names no subsystems; reactions are grouped by the subsystem or pathway that their identifiers have in BiGG, VMH, KEGG or MetaCyc, so a group may be only a fragment of its pathway.
Gene identifiers with a prefix, such as fph:Fphi_0381, appear to be sequence matches in KEGG and can belong to other species.

1. ATP:alpha-D-glucose 6-phosphotransferase, EC 2.7.1.1, 2.7.1.2
   ALPHA-D-GLUCOSE + ATP ⇌ 6-O-phosphonato-alpha-D-glucopyranose + ADP + H+  (cytosol)
   Genes: fph:Fphi_0381 or fph:Fphi_0225 or myl:C3E77_01360 or fpt:BZ13_184 or fph:Fphi_0224

2. RXN-6182, EC 5.3.1.9
   6-O-phosphonato-alpha-D-glucopyranose ⇌ 6-O-phosphonato-beta-D-fructofuranose  (cytosol)
   Genes: fpm:LA56_155

3. D-fructose 1,6-diphosphatase, EC 3.1.3.11
   1,6-di-O-phosphonato-beta-D-fructofuranose + H2O ⇌ Phosphate + 6-O-phosphonato-beta-D-fructofuranose  (cytosol)
   Genes: fph:Fphi_0527

4. Phosphoglucomutase, EC 5.4.2.2, 5.4.2.5
   Glucose-1-phosphate ⇌ D-glucose-6-phosphate  (cytosol)
   Genes: scou:SCORR_v1c07590 or fpj:LA02_1939

5. Glucose-6-Phosphate Isomerase, EC 5.1.3.15, 5.3.1.9
   D-glucose-6-phosphate ⇌ beta-D-Glucose 6-phosphate  (cytosol)
   Genes: fpm:LA56_155

6. Glucokinase, EC 2.7.1.1, 2.7.1.2
   beta-D-Glucose + ATP ⇌ beta-D-Glucose 6-phosphate + ADP + H+  (cytosol)
   Genes: fph:Fphi_0381 or fph:Fphi_0225 or myl:C3E77_01360 or fpt:BZ13_184 or fph:Fphi_0224

7. Glucose-6-Phosphate Isomerase, EC 5.3.1.9
   beta-D-Glucose 6-phosphate ⇌ D-fructose-6-phosphate  (cytosol)
   Genes: fpm:LA56_155

8. Enzyme N6-(Dihydrolipoyl)Lysine:Nad+ Oxidoreductase; Dihydrolipoyl Dehydrogenase, EC 1.8.1.4
   Dihydrolipoamide-E + NAD ⇌ Enzyme N6-(lipoyl)lysine + NADH + H+  (cytosol)
   Genes: fph:Fphi_1187 or macr:BHM04_08495

9. Aldose 1-epimerase, EC 5.1.3.3
   D-Glucose ⇌ beta-D-Glucose  (cytosol)
   Genes: fpt:BZ13_110 or cdiv:CPM_1298

10. ALCOHOL-DEHYDROG-RXN, EC 1.1.1.1, 1.1.1.71
   Ethanol + NAD ⇌ Acetaldehyde + NADH + H+  (cytosol)
   Genes: fpj:LA02_33

11. Aldehyde Dehydrogenase, Putative (Aldh), EC 1.2.1.3, 1.2.1.5
   H2O + NAD + Acetaldehyde ⇌ NADH + Acetate + 2 H+  (cytosol)
   Genes: fpt:BZ13_353

12. Acetyl-Coa Synthetase, EC 6.2.1.1
   ATP + CoA + Acetate → PPi + AMP + Acetyl-CoA + H+  (cytosol)
   Genes: lok:Loa_02491 or nio:NITINOP_2186 or fph:Fphi_1878

13. DIHYDLIPACETRANS-RXN, EC 2.3.1.12
   Dihydrolipoamide + Acetyl-CoA ⇌ S-Acetyldihydrolipoamide + CoA  (cytosol)
   Genes: fpj:LA02_805

14. 2-(alpha-Hydroxyethyl)thiamine diphosphate:lipoamide, EC 1.2.4.1
   Lipoamide + 2-Hydroxyethyl-ThPP ⇌ TPP + S-Acetyldihydrolipoamide  (cytosol)
   Genes: fph:Fphi_1185

15. pyruvate dehydrogenase E1 component alpha subunit, EC 1.2.4.1, 2.2.1.6, 4.1.1.1
   Pyruvate + TPP + H+ → CO2 + 2-Hydroxyethyl-ThPP  (cytosol)
   Genes: fpt:BZ13_437 or fpm:LA56_838 or fpt:BZ13_438 or fph:Fphi_1185

16. 3-PGK, EC 2.7.2.3
   3-Phosphoglycerate + ATP ⇌ 1,3-Bisphospho-D-glycerate + ADP  (cytosol)
   Genes: fpj:LA02_1028

17. 3-phosphoglyceraldehyde dehydrogenase, EC 1.2.1.12, 1.2.1.59
   NAD + Phosphate + Glyceraldehyde3-phosphate ⇌ NADH + H+ + 1,3-Bisphospho-D-glycerate  (cytosol)
   Genes: fph:Fphi_1356

18. ATP:oxaloacetate carboxy-lyase (transphosphorylating), EC 4.1.1.49
   ATP + Oxaloacetate ⇌ ADP + CO2 + Phosphoenolpyruvate  (cytosol)
   Genes: fpt:BZ13_1773

19. 14-3-2-protein, EC 4.2.1.11
   2-Phospho-D-glycerate ⇌ H2O + Phosphoenolpyruvate  (cytosol)
   Genes: fph:Fphi_0221

20. ATP:pyruvate 2-O-phosphotransferase, EC 2.7.1.40
   ADP + Phosphoenolpyruvate + H+ ⇌ ATP + Pyruvate  (cytosol)
   Genes: fph:Fphi_1358

21. 2-Phospho-D-glycerate 2,3-phosphomutase, EC 5.4.2.1, 5.4.2.11, 5.4.2.12
   3-Phosphoglycerate ⇌ 2-Phospho-D-glycerate  (cytosol)
   Genes: fph:Fphi_0172

22. Ethanol:Cytochrome C Oxidoreductase, EC 1.1.2.8
   Pyrroloquinoline-quinone + Ethanol → Acetaldehyde + PQQH2  (cytosol)
   Genes: mars:A8C75_12620

23. 1,6-Diphosphofructose aldolase, EC 4.1.2.13
   1,6-di-O-phosphonato-beta-D-fructofuranose ⇌ Glycerone-phosphate + Glyceraldehyde3-phosphate  (cytosol)
   Genes: fph:Fphi_1359

24. Triosephosphate Isomerase, EC 5.3.1.1
   Glyceraldehyde3-phosphate ⇌ Glycerone-phosphate  (cytosol)
   Genes: fph:Fphi_0977

Subsystem: Glycolysis / Gluconeogenesis